One subsystem of 504.11 (emmamglass/PATHGENN), a genome-scale metabolic model of Kingella kingae: 5 reactions and 1 gene.
The model file names no subsystems; reactions are grouped by the subsystem or pathway that their identifiers have in BiGG, VMH, KEGG or MetaCyc, so a group may be only a fragment of its pathway.
Gene identifiers with a prefix, such as xba:C7S18_18470, appear to be sequence matches in KEGG and can belong to other species.

1. 4-carboxymethylenebut-2-en-4-olide lactonohydrolase, EC 3.1.1.45
   trans-4-Carboxymethylenebut-2-en-4-olide + H2O <-> Maleylacetate + H+  (cytosol)
   Genes: xba:C7S18_18470

2. 4-Carboxymethylenebut-2-en-4-olide lactonohydrolase, EC 3.1.1.45
   4-Carboxymethylenebut-2-en-4-olide + H2O <-> H+ + Maleylacetate  (cytosol)
   Genes: xba:C7S18_18470

3. 4-carboxymethylenebut-2-en-4-olide lactonohydrolase, EC 3.1.1.45
   2,5-Dichloro-carboxymethylenebut-2-en-4-olide + H2O -> 2,5-Dichloro-4-oxohex-2-enedioate + H+  (cytosol)
   Genes: xba:C7S18_18470

4. 2,3,5-trichlorodienelactone lactonohydrolase, EC 3.1.1.45
   2,3,5-Trichlorodienelactone + H2O -> 2,3,5-Trichloromaleylacetate + H+  (cytosol)
   Genes: xba:C7S18_18470

5. Protoanemonin lactonohydrolase, EC 3.1.1.45
   Protoanemonin + H2O <-> cis-Acetylacrylate + H+  (cytosol)
   Genes: xba:C7S18_18470

Subsystem: Chlorocyclohexane and chlorobenzene degradation